382_genome (pavan-kumar-s/community_modelling): ethylene biosynthesis III (microbes)
Organism: an organism or community that the file does not name
3 reactions and 3 genes.

- 2 fe3 + NADH -> H+ + 2 Fe2+ + NAD in the cytosol. Fe2+:NAD+ oxidoreductase (EC 1.16.1.7), no gene assigned.
- 2 H+ + 2 O2- -> H2O2 + O2 in the cytosol. Superoxide:superoxide oxidoreductase (EC 1.15.1.1), encoded by NODE_1_2678790_2679407 or NODE_1_217725_217207.
- L-Methionine + 2-Oxo acid <-> H+ + 4-methylthio 2-oxobutyrate + L-Amino acid in the cytosol. L-methionine:2-oxo-acid aminotransferase (EC 2.6.1.88), encoded by NODE_1_3891946_3893103.

Genes: NODE_1_2678790_2679407, NODE_1_217725_217207, NODE_1_3891946_3893103